Valine, leucine and isoleucine biosynthesis in Pseudoalteromonas atlantica (strain T6c / ATCC BAA-1087)
Subsystem of Path2Models BMID000000141720, a genome-scale metabolic model of Pseudoalteromonas atlantica (strain T6c / ATCC BAA-1087). It holds 24 reactions and 30 genes.
The model assigns no subsystems; reactions are grouped by the KEGG pathway of their KEGG reaction, so a group may be only a fragment of its pathway. Arrows are two-way because the pipeline did not curate directions.

1. R03898, EC 4.2.1.35
   H2O + citraconate(2-) <-> D-erythro-3-methylmalate(2-)  (intracellular)
   Genes: Patl_2764 or Patl_2765 or Patl_3270 or Patl_3271

2. (2R,3S)-3-methylmalate:NAD+ oxidoreductase, EC 1.1.1.85, 1.1.1.n5
   NADH(2-) + CO(2) + 2-oxobutanoate <-> D-erythro-3-methylmalate(2-) + NAD(+)  (intracellular)
   Genes: Patl_3269

3. L-leucine:NAD+ oxidoreductase (deaminating), EC 1.4.1.9
   H(+) + NADH(2-) + NH4(+) + 4-methyl-2-oxopentanoate <-> L-leucine zwitterion + H2O + NAD(+)  (intracellular)
   Genes: Patl_2995 or Patl_2886

4. L-Leucine:2-oxoglutarate aminotransferase, EC 2.6.1.42, 2.6.1.6, 2.6.1.67
   4-methyl-2-oxopentanoate + L-glutamate <-> L-leucine zwitterion + 2-oxoglutarate  (intracellular)
   Genes: Patl_2886 or Patl_2995 or MetaCyc_GHGT_2937_MONOMER

5. L-Valine:2-oxoglutarate aminotransferase, EC 2.6.1.42, 2.6.1.6
   3-methyl-2-oxobutanoate + L-glutamate <-> L-valine zwitterion + 2-oxoglutarate  (intracellular)
   Genes: Patl_2886 or Patl_2034 or Patl_2995 or MetaCyc_GHGT_2937_MONOMER

6. L-Isoleucine:2-oxoglutarate aminotransferase, EC 2.6.1.42, 2.6.1.67
   2-oxoglutarate + L-isoleucine zwitterion <-> (S)-3-methyl-2-oxovalerate + L-glutamate  (intracellular)
   Genes: Patl_2886 or Patl_2995 or MetaCyc_GHGT_2937_MONOMER

7. (R)-2,3-Dihydroxy-3-methylpentanoate hydro-lyase, EC 4.2.1.9
   H2O + (S)-3-methyl-2-oxovalerate <-> (2R,3R)-2,3-dihydroxy-3-methylpentanoate  (intracellular)
   Genes: Patl_4250 or MetaCyc_GHGT_4332_MONOMER

8. (R)-2,3-Dihydroxy-3-methylpentanoate:NADP+ oxidoreductase (isomerizing), EC 1.1.1.86
   H(+) + (R)-3-hydroxy-3-methyl-2-oxopentanoate + NADPH <-> (2R,3R)-2,3-dihydroxy-3-methylpentanoate + NADP(+)  (intracellular)
   Genes: Patl_4255

9. (R)-2,3-Dihydroxy-3-methylbutanoate:NADP+ oxidoreductase (isomerizing), EC 1.1.1.86
   H(+) + 3-hydroxy-3-methyl-2-oxobutanoate + NADPH <-> NADP(+) + 2,3-dihydroxy-3-methylbutanoate  (intracellular)
   Genes: Patl_4255

10. 2,3-Dihydroxy-3-methylbutanoate hydro-lyase, EC 4.2.1.9
   2,3-dihydroxy-3-methylbutanoate <-> H2O + 3-methyl-2-oxobutanoate  (intracellular)
   Genes: Patl_4250 or MetaCyc_GHGT_4332_MONOMER

11. acetyl-CoA:3-methyl-2-oxobutanoate C-acetyltransferase (thioester-hydrolysing, carboxymethyl-forming), EC 2.3.3.13, 4.1.3.12
   H2O + acetyl-CoA(4-) + 3-methyl-2-oxobutanoate <-> H(+) + CoA + (2S)-2-isopropylmalate(2-)  (intracellular)
   Genes: Patl_1479 or Patl_3268 or MetaCyc_GHGT_1508_MONOMER or MetaCyc_GHGT_3337_MONOMER

12. 2-Isopropylmalate hydro-lyase, EC 4.2.1.33
   (2S)-2-isopropylmalate(2-) <-> 2-isopropylmaleate(2-) + H2O  (intracellular)
   Genes: Patl_2764 or Patl_2765 or Patl_3270 or Patl_3271 or MetaCyc_GHGT_2816_MONOMER or MetaCyc_GHGT_2817_MONOMER or MetaCyc_GHGT_3339_MONOMER or MetaCyc_GHGT_3340_MONOMER

13. 3-Isopropylmalate hydro-lyase, EC 4.2.1.33
   (2R,3S)-3-isopropylmalate(2-) <-> 2-isopropylmaleate(2-) + H2O  (intracellular)
   Genes: Patl_2764 or Patl_2765 or Patl_3270 or Patl_3271 or MetaCyc_GHGT_2816_MONOMER or MetaCyc_GHGT_2817_MONOMER or MetaCyc_GHGT_3339_MONOMER or MetaCyc_GHGT_3340_MONOMER

14. L-Valine:pyruvate aminotransferase, EC 2.6.1.66
   3-methyl-2-oxobutanoate + L-alanine zwitterion <-> L-valine zwitterion + pyruvate  (intracellular)
   Genes: Patl_2034 or Patl_2886 or Patl_2995

15. pyruvate:2-oxobutanoate acetaldehydetransferase (decarboxylating), EC 2.2.1.6, 4.1.3.18
   H(+) + 2-oxobutanoate + pyruvate <-> (S)-2-hydroxy-2-ethyl-3-oxobutanoate + CO(2)  (intracellular)
   Genes: Patl_0624 or Patl_0625 or Patl_3850 or MetaCyc_GHGT_637_MONOMER or MetaCyc_GHGT_638_MONOMER or MetaCyc_GHGT_3922_MONOMER

16. (S)-2-Aceto-2-hydroxybutanoate:NADP+ oxidoreductase (isomerizing), EC 1.1.1.86, 5.4.99.3
   (S)-2-hydroxy-2-ethyl-3-oxobutanoate <-> (R)-3-hydroxy-3-methyl-2-oxopentanoate  (intracellular)
   Genes: Patl_4255

17. pyruvate:pyruvate acetaldehydetransferase (decarboxylating), EC 2.2.1.6, 4.1.3.18
   H(+) + 2 pyruvate <-> CO(2) + 2-acetyllactate  (intracellular)
   Genes: Patl_0624 or Patl_0625 or Patl_3850 or MetaCyc_GHGT_637_MONOMER or MetaCyc_GHGT_638_MONOMER or MetaCyc_GHGT_3922_MONOMER

18. 2-Acetolactate methylmutase, EC 1.1.1.86, 5.4.99.3
   3-hydroxy-3-methyl-2-oxobutanoate <-> 2-acetyllactate  (intracellular)
   Genes: Patl_4255

19. R01652, EC 1.1.1.85
   H(+) + (2S)-2-isopropyl-3-oxosuccinate(2-) <-> CO(2) + 4-methyl-2-oxopentanoate  (intracellular)
   Genes: Patl_3269

20. L-Valine:NAD+ oxidoreductase(deaminating), EC 1.4.1.23, 1.4.1.9
   H(+) + NADH(2-) + NH4(+) + 3-methyl-2-oxobutanoate <-> L-valine zwitterion + H2O + NAD(+)  (intracellular)
   Genes: Patl_2995 or Patl_2034 or Patl_2886

21. 3-Isopropylmalate:NAD+ oxidoreductase, EC 1.1.1.85
   H(+) + NADH(2-) + (2S)-2-isopropyl-3-oxosuccinate(2-) <-> NAD(+) + (2R,3S)-3-isopropylmalate(2-)  (intracellular)
   Genes: Patl_3269 or MetaCyc_GHGT_3338_MONOMER

22. L-Isoleucine:NAD+ oxidoreductase(deaminating), EC 1.4.1.9
   H2O + L-isoleucine zwitterion + NAD(+) <-> H(+) + NADH(2-) + NH4(+) + (S)-3-methyl-2-oxovalerate  (intracellular)
   Genes: Patl_2995 or Patl_2886

23. L-threonine ammonia-lyase (2-oxobutanoate-forming), EC 4.3.1.19
   NH4(+) + 2-oxobutanoate <-> L-threonine zwitterion  (intracellular)
   Genes: Patl_3966 or Patl_4249 or MetaCyc_GHGT_4038_MONOMER

24. (R)-2-Methylmalate hydro-lyase, EC 4.2.1.35
   H2O + citraconate(2-) <-> D-citramalate(2-)  (intracellular)
   Genes: Patl_2764 or Patl_2765 or Patl_3270 or Patl_3271

Genes: Patl_3966, Patl_4249, MetaCyc_GHGT_4038_MONOMER, Patl_2995, Patl_2886, Patl_2034, MetaCyc_GHGT_2937_MONOMER, Patl_2764, Patl_2765, Patl_3270, Patl_3271, Patl_3269, Patl_4255, MetaCyc_GHGT_2816_MONOMER, MetaCyc_GHGT_2817_MONOMER, MetaCyc_GHGT_3339_MONOMER, MetaCyc_GHGT_3340_MONOMER, MetaCyc_GHGT_3338_MONOMER, Patl_1479, Patl_3268, MetaCyc_GHGT_1508_MONOMER, MetaCyc_GHGT_3337_MONOMER, Patl_4250, MetaCyc_GHGT_4332_MONOMER, Patl_0624, Patl_0625, Patl_3850, MetaCyc_GHGT_637_MONOMER, MetaCyc_GHGT_638_MONOMER, MetaCyc_GHGT_3922_MONOMER